One subsystem of Model Exported from COBRA Toolbox (emilpaulitz/PCM), a genome-scale metabolic model of Arabidopsis thaliana: 4 reactions and 3 genes.

1. ATP:UMP phosphotransferase, EC 2.7.4.14, 2.7.4.22
   Adenosine 5-triphosphate + Uridine 5-phosphate <-> Adenosine 5-diphosphate + Uridine diphosphate  (chloroplast)
   Genes: AT3G18680

2. ATP:CMP phosphotransferase, EC 2.7.4.14, 2.7.4.25
   Adenosine 5-triphosphate + Cytidine 5-monophosphate <-> Adenosine 5-diphosphate + CDP  (chloroplast)
   Genes: A0A699GDF5
   Note: Imported from aragem model, gpr from Uniprot

3. ATP:CDP phosphotransferase, EC 2.7.4.6
   Adenosine 5-triphosphate + CDP -> Adenosine 5-diphosphate + Cytidine triphosphate  (chloroplast)
   Genes: LOC11407961

4. ATP:UDP phosphotransferase, EC 2.7.4.6
   Adenosine 5-triphosphate + Uridine diphosphate -> Adenosine 5-diphosphate + Uridine triphosphate  (chloroplast)
   Genes: LOC11407961

Genes: LOC11407961, AT3G18680, A0A699GDF5

Subsystem: MetaCyc:pyrimidine ribonucleotides interconversion